One subsystem of AGORA2 Streptococcus agalactiae CCUG 17336, a genome-scale metabolic model of Streptococcus agalactiae CCUG 17336, version 2.01: 22 reactions and 36 genes.

1. acetate kinase, EC 2.7.2.1
   Acetate + ATP <=> Acetyl phosphate + ADP  (cytosol)
   Genes: WP_000047534.1 or SAG0050_RS114690

2. phosphotransacetylase, EC 2.3.1.8
   Acetyl-CoA + phosphate <=> Acetyl phosphate + CoA  (cytosol)
   Genes: SAG0050_RS112165 or WP_032456148.1

3. acetoin dehydrogenase, EC 1.1.1.5
   (R)-Acetoin + NAD+ => Diacetyl + H+ + NADH  (cytosol)
   Genes: SAG0050_RS120665

4. (R)-Acetoin racemase
   (R)-Acetoin <=> (S)-Acetoin  (cytosol)
   Genes: rpe [WP_000106173.1] or SAG0050_RS117605

5. alcohol dehydrogenase (glycerol), EC 1.1.1.1
   D-Glyceraldehyde + H+ + NADH <=> Glycerol + NAD+  (cytosol)
   Genes: QOR44_RS07990 [WP_001200719.1] or SAG0050_RS117170 or SAG0050_RS117165

6. S lactate acetaldehyde lyase formate forming
   L-lactate => Acetaldehyde + Formate  (cytosol)
   Genes: SAG0050_RS113655

7. acetaldehyde dehydrogenase (acetylating), EC 1.2.1.10
   Acetaldehyde + CoA + NAD+ <=> Acetyl-CoA + H+ + NADH  (cytosol)
   Genes: SAG0050_RS117170

8. Acetyl-CoA:carbon-dioxide ligase (ADP-forming), EC 6.4.1.2
   Acetyl-CoA + Carboxybiotin-carboxyl-carrier protein => Holocarboxylase (biotin covalent bound to Lys residue of apoC) + Malonyl-CoA  (cytosol)
   Genes: SAG0050_RS112660 and SAG0050_RS112655

9. L-Lactate dehydrogenase, irreversible
   2 Ferricytochrome c + L-lactate => 2 Ferrocytochrome C + 2 H+ + Pyruvate  (cytosol)
   Genes: QOR44_RS04470 [WP_000127487.1] or SAG0050_RS116935 or SAG0050_RS111600 or WP_000197055.1

10. 2-aceto-2-hydroxybutanoate synthase, EC 2.2.1.6
   2-Oxobutanoate + H+ + Pyruvate => (S)-2-Aceto-2-hydroxybutanoate + CO2  (cytosol)
   Genes: WP_000140341.1

11. D-Lactate Dehydrogenase, EC 1.1.1.28
   D-lactate + NAD+ <=> H+ + NADH + Pyruvate  (cytosol)
   Genes: SAG0050_RS115960 or SAG0050_RS115960

12. pyruvate formate lyase, EC 2.3.1.54
   CoA + Pyruvate => Acetyl-CoA + Formate  (cytosol)
   Genes: (SAG0050_RS117830 or SAG0050_RS119165) or (SAG0050_RS119135 or SAG0050_RS111160)

13. L-Lactate dehydrogenase (ubiquinone), EC 1.1.2.3
   L-lactate + Ubiquinone-8 => Pyruvate + Ubiquinol-8  (cytosol)
   Genes: SAG0050_RS111600 or WP_000197055.1 or SAG0050_RS116935 or QOR44_RS04470 [WP_000127487.1]

14. L-Lactate dehydrogenase (menaquinone), EC 1.1.2.3
   L-lactate + Menaquinone 8 => Menaquinol 8 + Pyruvate  (cytosol)
   Genes: SAG0050_RS116935 or QOR44_RS04470 [WP_000127487.1] or SAG0050_RS111600 or WP_000197055.1

15. Malic Enzyme (NADP), EC 1.1.1.40
   L-malate + NADP+ => CO2 + NADPH + Pyruvate  (cytosol)
   Genes: SAG0050_RS119905

16. phosphoenolpyruvate carboxylase, reversible, EC 4.1.1.31
   H+ + Oxaloacetate + phosphate <=> CO2 + H2O + Phosphoenolpyruvate  (cytosol)
   Genes: WP_000019275.1 or SAG0050_RS114315

17. Dihydroxyacetone phosphotransferase, EC 2.7.1.121
   glycerone + Phosphoenolpyruvate => Dihydroxyacetone phosphate + Pyruvate  (cytosol)
   Genes: SAG0050_RS118170 or SAG0050_RS118170 or SAG0050_RS118175 or SAG0050_RS118180

18. Pyrophosphate:acetate phosphotransferase
   Acetate + Diphosphate => Acetyl phosphate + phosphate  (cytosol)
   Genes: SAG0050_RS113365 or WP_001074356.1 or SAG0050_RS113070 or WP_000237850.1

19. D-Lactate dehydrogenase irreversible, EC 1.1.2.4, 1.1.2.5
   2 Ferricytochrome c + D-lactate => 2 Ferrocytochrome C + 2 H+ + Pyruvate  (cytosol)
   Genes: SAG0050_RS115960

20. Hydroxyacylglutathione Hydrolase, EC 3.1.2.6
   H2O + (R)-S-lactoylglutathionate(1-) => Reduced glutathione + H+ + D-lactate  (cytosol)
   Genes: SAG0050_RS120670

21. Lactoylglutathione Lyase, EC 4.4.1.5
   Reduced glutathione + methylglyoxal => (R)-S-lactoylglutathionate(1-)  (cytosol)
   Genes: WP_001116201.1 or SAG0050_RS115620

22. D-lactate dehydrogenase, EC 1.1.2.4
   D-lactate + Ubiquinone-8 => Pyruvate + Ubiquinol-8  (cytosol)
   Genes: SAG0050_RS115960

Subsystem: Pyruvate metabolism